One subsystem of Pseudomonas putida KT2440 merged with RP_model_1_4 (brsynth/rptools), a genome-scale metabolic model of Pseudomonas putida KT2440: 3 reactions and 4 genes.

- NH4(+) + ATP + L-glutamate → H(+) + L-glutamine + ADP + phosphate in the cytoplasm. R2A514FF5 (EC 6.3.1.2), encoded by Q88CY3_PSEPK.
- H2O + acetyl-CoA + oxaloacetate → H(+) + CoA + citrate in the cytoplasm. RFA5C4F15 (EC 2.3.3.1, 2.3.3.16, 2.3.3.3), encoded by Q88FA4_PSEPK.
- citrate ⇌ H2O + cis-aconitate in the cytoplasm. RCB2584A5 (EC 4.2.1.3), encoded by Q88KF1_PSEPK or Q88L24_PSEPK.

Genes: Q88CY3_PSEPK, Q88KF1_PSEPK, Q88L24_PSEPK, Q88FA4_PSEPK

Subsystem: metacyc:L-glutamine biosynthesis III